AGORA2 Escherichia coli KTE114: genome-scale metabolic model of Escherichia coli KTE114 (version 2.01)
AGORA2 reconstructs the metabolism of human-associated microbes: drafts from KBase/ModelSEED refined with the DEMETER pipeline (Heinken et al. 2023, PMID 36658342).

The model has 3028 reactions, 2514 metabolites and 919 genes. Metabolites by compartment: cytosol 1462, extracellular space 526, periplasm 526.

Subsystems (reactions, genes):
- Transport, periplasmatic: 1076, 0
- Exchange/demand reaction: 543, 103
- Glycerophospholipid metabolism: 190, 26
- Drug metabolism: 183, 4
- Fatty acid synthesis: 120, 11
- Nucleotide interconversion: 76, 46
- Cell wall biosynthesis: 45, 24
- Reactions with no subsystem: 37, 12
- Arginine and proline metabolism: 35, 35
- Glycolysis/gluconeogenesis: 32, 38
- Valine, leucine, and isoleucine metabolism: 30, 30
- Lipopolysaccharide biosynthesis: 30, 24
- Pentose phosphate pathway: 26, 24
- Ubiquinone and other terpenoid-quinone biosynthesis: 24, 17
- Citric acid cycle: 24, 39
- Folate metabolism: 24, 19
- Pyruvate metabolism: 23, 35
- Pyrimidine synthesis: 23, 17
- Methionine and cysteine metabolism: 20, 22
- Peptide metabolism: 18, 8
- NAD metabolism: 18, 16
- Pentose and glucuronate interconversions: 17, 19
- Biotin metabolism: 17, 9
- Starch and sucrose metabolism: 17, 13
- Glycine, serine, alanine, and threonine metabolism: 17, 25
- Vitamin B12 metabolism: 16, 13
- Purine catabolism: 15, 16
- Terpenoid backbone biosynthesis: 15, 12
- Glyoxylate and dicarboxylate metabolism: 15, 20
- Vitamin B6 metabolism: 14, 15
- Vitamin B2 metabolism: 14, 13
- Fructose and mannose metabolism: 14, 16
- Aminosugar metabolism: 13, 12
- Purine synthesis: 13, 13
- Thiamine metabolism: 13, 14
- Propanoate metabolism: 12, 17
- CoA synthesis: 12, 10
- Histidine metabolism: 12, 9
- Phenylalanine metabolism: 12, 20
- Pyrimidine catabolism: 12, 7
- Glutamate metabolism: 11, 20
- Tryptophan metabolism: 10, 14
- Fatty acid oxidation: 10, 8
- Alanine and aspartate metabolism: 10, 16
- Lysine metabolism: 9, 11
- Heme synthesis: 9, 8
- Glutathione metabolism: 8, 13
- Sulfur metabolism: 8, 10
- Butanoate metabolism: 7, 9
- Urea cycle: 7, 10
- Galactose metabolism: 7, 10
- Ascorbate and aldarate metabolism: 6, 4
- Tyrosine metabolism: 6, 10
- Nitrogen metabolism: 6, 3
- Unassigned: 5, 3
- Nucleotide salvage pathway: 4, 4
- Others: 4, 4
- Cholesterol metabolism: 4, 3
- Tetrahydrobiopterin metabolism: 3, 2
- Plant polysaccharide degradation: 3, 1
- Inositol phosphate metabolism: 3, 1
- ROS detoxification: 3, 6
- Aminobenzoate degradation: 2, 2
- Beta-alanine metabolism: 2, 2
- Biosynthesis of siderophore group nonribosomal peptides: 2, 2
- Nucleotide sugar metabolism: 2, 3
- tRNA Charging: 2, 2
- Carbon fixation pathways in prokaryotes: 1, 2
- Transport, extracellular: 1, 0
- Heparan sulfate degradation: 1, 2
- Miscellaneous: 1, 2
- Squalene and cholesterol synthesis: 1, 1
- Oxidative phosphorylation: 1, 1
- Selenoamino acid metabolism: 1, 1
- Naphthalene degradation: 1, 3